Carter_MODEL (jplfaria/play): Galactose metabolism
Organism: an organism or community that the file does not name
12 reactions.
The model file names no subsystems; reactions are grouped by the subsystem or pathway that their identifiers have in BiGG, VMH, KEGG or MetaCyc, so a group may be only a fragment of its pathway.

reaction | equation | compartment | EC | gene rule | PMID
alpha-D-Glucoside glucohydrolase | Melibiose + H2O ⇌ Galactose + D-Glucose | c | - | - | -
alpha-D-Glucoside glucohydrolase | Sucrose + H2O ⇌ D-Fructose + D-Glucose | c | - | - | -
R10619 | Galactose ⇌ alpha-D-Galactose | c | - | - | -
ATP:D-galactose 1-phosphotransferase | ATP + alpha-D-Galactose ⇌ ADP + D-Galactose 1-phosphate | c | - | - | -
UDPglucose:alpha-D-galactose-1-phosphate uridylyltransferase | UDP-glucose + D-Galactose 1-phosphate ⇌ Glucose-1-phosphate + UDP-galactose | c | - | - | -
rxn05852 | UDP-galactose + Galactan ⇌ Galactan + UDP | c | - | - | -
UDP-D-galactopyranose furanomutase | UDP-galactose ⇌ UDP-D-galacto-1,4-furanose | c | - | - | -
UDPglucose 4-epimerase | UDP-glucose ⇌ UDP-galactose | c | - | - | -
ATP:D-tagatose-6-phosphate 1-phosphotransferase | D-Tagatose 6-phosphate + ATP ⇌ D-Tagatose 1,6-biphosphate + ADP | c | - | - | -
D-Galactonate hydro-lyase | D-Galactonate ⇌ 2-Dehydro-3-deoxy-D-galactonate + H2O | c | - | - | -
ATP:2-dehydro-3-deoxy-galactonokinase | ATP + 2-Dehydro-3-deoxy-D-galactonate ⇌ ADP + 2-Dehydro-3-deoxy-D-galactonate 6-phosphate | c | - | - | -
2-Dehydro-3-deoxy-D-galactonate-6-phosphate | 2-Dehydro-3-deoxy-D-galactonate 6-phosphate ⇌ Pyruvate + Glyceraldehyde3-phosphate | c | - | - | -